# alpha-Linolenic acid metabolism - Acidovorax carolinensis P3
KEGG pathway acis00592
Organism: Acidovorax carolinensis P3 (Prokaryotes > Bacteria > Betaproteobacteria > Acidovorax)
Derived from the reference map by orthology, which does not show that the pathway is active here.
Class: Metabolism > Lipid metabolism

Reactions
3-Oxo-OPC8-CoA => OPC6-CoA. OPC6-CoA + Acetyl-CoA <=> CoA + 3-Oxo-OPC8-CoA (R07891, EC 2.3.1.16). Catalysed by acetyl-CoA acyltransferase: CBP35_07360, CBP35_15800, CBP35_18225.
3-Oxo-OPC6-CoA => OPC4-CoA. OPC4-CoA + Acetyl-CoA <=> CoA + 3-Oxo-OPC6-CoA (R07895, EC 2.3.1.16). Catalysed by acetyl-CoA acyltransferase: CBP35_07360, CBP35_15800, CBP35_18225.
3-Oxo-OPC4-CoA => (+)-7-Isojasmonic acid CoA. (+)-7-Isojasmonic acid CoA + Acetyl-CoA <=> CoA + 3-Oxo-OPC4-CoA (R07899, EC 2.3.1.16). Catalysed by acetyl-CoA acyltransferase: CBP35_07360, CBP35_15800, CBP35_18225.
Phosphatidylcholine => (9Z,12Z,15Z)-Octadecatrienoic acid. Phosphatidylcholine + H2O <=> 1-Acyl-sn-glycero-3-phosphocholine + (9Z,12Z,15Z)-Octadecatrienoic acid (R07859, EC 3.1.1.4). Catalysed by phospholipase A1/A2: CBP35_02005.
Phosphatidylcholine => (9Z,12Z,15Z)-Octadecatrienoic acid. Phosphatidylcholine + H2O <=> 2-Acyl-sn-glycero-3-phosphocholine + (9Z,12Z,15Z)-Octadecatrienoic acid (R07860, EC 3.1.1.32). Catalysed by phospholipase A1/A2: CBP35_02005.
